L-alanine biosynthesis I in Diaphorobacter nitroreducens
Subsystem of Diaphorobacter-nitroreducens (paromita98/RECONSTRUCTION-OF-GENOME-SCALE-METABOLIC-MODEL), a genome-scale metabolic model of Diaphorobacter nitroreducens. It holds 4 reactions and 1 gene.

reaction | equation | compartment | EC | gene rule | PMID
rxn00806_c0: L-Leucine:2-oxoglutarate aminotransferase | 2-Oxoglutarate + L-Leucine <=> L-Glutamate + 4MOP | cytosol | 2.6.1.42 | - | -
rxn00903_c0: L-Valine:2-oxoglutarate aminotransferase | 2-Oxoglutarate + L-Valine <=> L-Glutamate + 3-Methyl-2-oxobutanoate | cytosol | 2.6.1.42 | - | -
rxn01575_c0: L-Isoleucine:2-oxoglutarate aminotransferase | 2-Oxoglutarate + L-Isoleucine <=> L-Glutamate + 3MOP | cytosol | 2.6.1.42 | - | -
rxn00904_c0: L-Valine:pyruvate aminotransferase | Pyruvate + L-Valine <=> L-Alanine + 3-Methyl-2-oxobutanoate | cytosol | 2.6.1.66 | NZ_CP016278_1_527946_526807 | -